Transport, Outer Membrane in an organism or community that the file does not name
Subsystem of SRR9220104.asm1 (Gibbons-Lab/2021_microbiome_course_data), a genome-scale metabolic model of an organism or community that the file does not name. It holds 92 reactions and 26 genes.
The model file names no subsystems; reactions are grouped by the subsystem or pathway that their identifiers have in BiGG, VMH, KEGG or MetaCyc, so a group may be only a fragment of its pathway.

reaction | equation | compartment | EC | gene rule | PMID
1,4-alpha-D-glucan transport via diffusion (extracellular to periplasm) irreversible | 1,4-alpha-D-glucan [extracellular space] -> 1,4-alpha-D-glucan [periplasm] | several | 2.4.1.161 | k141_751_268 | -
2 5 diketo D gluconate transport via diffusion  extracellular to periplasm | 2,5-diketo-D-gluconate [extracellular space] <-> 2,5-diketo-D-gluconate [periplasm] | several | - | - | -
3-methylbutanoic acid transport via diffusion (extracellular to periplasm) | 3-Methylbutanoic acid [extracellular space] <-> 3-Methylbutanoic acid [periplasm] | several | - | - | -
P-aminobenzoyl glutamate transport via diffusion (extracellular to periplasm) | 4-aminobenzoyl-glutamate [extracellular space] <-> 4-aminobenzoyl-glutamate [periplasm] | several | - | k141_107_266 or k141_440_75 or k141_441_251 or k141_441_379 | -
4 Oxopentanoate transport via diffusion | 4 Oxopentanoate [extracellular space] <-> 4 Oxopentanoate [periplasm] | several | - | - | -
6 acetylthiohexanoic acid transport via diffusion  extracellular to periplasm | 6 acetylthiohexanoic acid [extracellular space] -> 6 acetylthiohexanoic acid [periplasm] | several | - | - | -
N-acetylneuraminate transport via diffusion (extracellular to periplasm) | N-Acetylneuraminate [extracellular space] <-> N-Acetylneuraminate [periplasm] | several | - | k141_251_55 or k141_441_251 or k141_441_379 | -
Adenosine transport via diffusion (extracellular to periplasm) | Adenosine [extracellular space] <-> Adenosine [periplasm] | several | - | k141_107_86 | -
Ai2 transport, outer membrane | (2R,4S)-2-methyl-2,3,3,4-tetrahydroxytetrahydrofuran [extracellular space] <-> (2R,4S)-2-methyl-2,3,3,4-tetrahydroxytetrahydrofuran [periplasm] | several | - | k141_107_266 or k141_440_75 or k141_441_251 or k141_441_379 | -
L Alaninylhistidine transport via diffusion  extracellular to periplasm | L alaninylhistidine [extracellular space] <-> L alaninylhistidine [periplasm] | several | - | - | -
L Alaninylleucine transport via diffusion  extracellular to periplasm | L alaninylleucine [extracellular space] <-> L alaninylleucine [periplasm] | several | - | - | -
L Alaninylthreonine transport via diffusion  extracellular to periplasm | L alaninylthreonine [extracellular space] <-> L alaninylthreonine [periplasm] | several | - | - | -
L Alaninyltryptophan transport via diffusion  extracellular to periplasm | L alaninyltryptophan [extracellular space] <-> L alaninyltryptophan [periplasm] | several | - | - | -
Ampicilin transport  extracellular | Ampicillin [extracellular space] <-> Ampicillin [periplasm] | several | - | - | -
Arsenate transporter (extracellular to periplasm) | Arsenate [extracellular space] <-> Arsenate [periplasm] | several | - | - | -
Benzyl alcohol transport via diffusion (extraorganism to periplasm) | Benzyl alcohol [periplasm] <-> Benzyl alcohol [extracellular space] | several | - | - | -
Benzoate transport via diffusion (extracellular to periplasm) | Benzoate [extracellular space] <-> Benzoate [periplasm] | several | - | - | -
L Carnosine transport via diffusion  extracellular to periplasm | L-Carnosine [extracellular space] <-> L-Carnosine [periplasm] | several | - | - | -
Catechol transport via diffusion  extracellular to periplasm | Catechol [extracellular space] <-> Catechol [periplasm] | several | - | - | -
Chloramphenicol transport via TolC system | Chloramphenicol [periplasm] + H+ [periplasm] -> Chloramphenicol [extracellular space] + H+ [cytosol] | several | - | (k141_107_35 and k141_107_36 and k141_521_38) or (k141_107_35 and k141_107_36 and k141_605_149) or (k141_107_35 and k141_510_124 and k141_605_149) or (k141_605_302 and k141_605_303 and k141_605_304) | -
Coprogen transport via ton system (extracellular) | Coprogen [extracellular space] + H+ [periplasm] -> Coprogen [periplasm] + H+ [cytosol] | several | - | (k141_440_176 and k141_605_124 and k141_605_125) or (k141_440_176 and k141_441_94 and k141_605_124 and k141_605_125) | -
Creatine transport via diffusion  extracellular to periplasm | Creatine cytosol [extracellular space] <-> Creatine cytosol [periplasm] | several | - | - | -
Cupper transport via ton system  extracellular | Copper [extracellular space] + H+ [periplasm] -> Copper [periplasm] + H+ [cytosol] | several | - | k141_605_124 and k141_605_125 | -
Deoxyadenosine transport via diffusion (extracellular to periplasm) | Deoxyadenosine [extracellular space] <-> Deoxyadenosine [periplasm] | several | - | k141_107_86 | -
Deoxycytidine transport via diffusion (extracellular to periplasm) | Deoxycytidine [extracellular space] <-> Deoxycytidine [periplasm] | several | - | k141_107_86 | -
Fatty acid (dodecanoate) transport via facilitated irreversible diffusion (extracellular to periplasm) | Dodecanoate (n-C12:0) [extracellular space] -> Dodecanoate (n-C12:0) [periplasm] | several | - | k141_441_500 | -
D ornithine transport via diffusion  extracellular to periplasm | D-Ornithine [extracellular space] <-> D-Ornithine [periplasm] | several | - | - | -
Doxorubicin transport via TolC system | Doxorubicin [periplasm] + H+ [periplasm] -> Doxorubicin [extracellular space] + H+ [cytosol] | several | - | (k141_107_35 and k141_107_36 and k141_605_149) or (k141_107_35 and k141_510_124 and k141_605_149) | -
Deoxyuridine transport via diffusion (extracellular to periplasm) | Deoxyuridine [extracellular space] <-> Deoxyuridine [periplasm] | several | - | k141_107_86 | -
D valine transport via diffusion  extracellular to periplasm | D Valine [extracellular space] <-> D Valine [periplasm] | several | - | - | -
FAD transport, outer membrane | FAD [periplasm] <-> FAD [extracellular space] | several | - | k141_107_266 or k141_440_75 or k141_441_251 or k141_441_379 | -
Ferric-dicitrate transport via ton system (extracellular) | Fe(III)dicitrate [extracellular space] + H+ [periplasm] -> Fe(III)dicitrate [periplasm] + H+ [cytosol] | several | - | (k141_500_1 and k141_605_124 and k141_605_125) or (k141_440_176 and k141_500_1 and k141_605_124 and k141_605_125) or (k141_440_176 and k141_605_124 and k141_605_125 and k141_757_3) | -
Ferric 2,3-dihydroxybenzoylserine transport via ton system (extracellular) | Ferric 2,3-dihydroxybenzoylserine [extracellular space] + H+ [periplasm] -> Ferric 2,3-dihydroxybenzoylserine [periplasm] + H+ [cytosol] | several | - | (k141_440_176 and k141_605_124 and k141_605_125) or (k141_440_176 and k141_441_320 and k141_605_124 and k141_605_125) or (k141_440_176 and k141_442_570 and k141_605_124 and k141_605_125) | -
Fe(III)hydroxamine transport via ton system (extracellular) | Fe(III)hydroxamate [extracellular space] + H+ [periplasm] -> Fe(III)hydroxamate [periplasm] + H+ [cytosol] | several | - | (k141_440_176 and k141_605_124 and k141_605_125) or (k141_251_297 and k141_440_176 and k141_605_124 and k141_605_125) | -
Fe-enterobactin transport via ton system (extracellular) | Fe-enterobactin [extracellular space] + H+ [periplasm] -> Fe-enterobactin [periplasm] + H+ [cytosol] | several | - | (k141_440_176 and k141_605_124 and k141_605_125) or (k141_521_50 and k141_605_124 and k141_605_125) or (k141_440_176 and k141_521_50 and k141_605_124 and k141_605_125) | -
Ferroxamine transport via ton system (extracellular) | Generic ferrioxamine-Fe-III [extracellular space] + H+ [periplasm] -> Generic ferrioxamine-Fe-III [periplasm] + H+ [cytosol] | several | - | (k141_251_297 and k141_605_124 and k141_605_125) or (k141_440_176 and k141_605_124 and k141_605_125) or (k141_251_297 and k141_440_176 and k141_605_124 and k141_605_125) | -
FMN transport, outer membrane | FMN C17H19N4O9P [periplasm] <-> FMN C17H19N4O9P [extracellular space] | several | - | k141_107_266 or k141_440_75 or k141_441_251 or k141_441_379 | -
Fusidic acid transport via TolC system | Fusidic acid [periplasm] + H+ [periplasm] -> Fusidic acid [extracellular space] + H+ [cytosol] | several | - | (k141_107_35 and k141_107_36 and k141_605_149) or (k141_107_35 and k141_510_124 and k141_605_149) | -
L Glycinylglutamine transport via diffusion  extracellular to periplasm | L glycinylglutamine [extracellular space] <-> L glycinylglutamine [periplasm] | several | - | - | -
L Histidinylglycine transport via diffusion  extracellular to periplasm | L glycinylglutamate [extracellular space] <-> L glycinylglutamate [periplasm] | several | - | - | -
L Glycinylglycine transport via diffusion  extracellular to periplasm | Glycylglycine [extracellular space] <-> Glycylglycine [periplasm] | several | - | - | -
L Glycinylmethionine transport via diffusion  extracellular to periplasm | L Glycinylmethionine [extracellular space] <-> L Glycinylmethionine [periplasm] | several | - | - | -
L GlyPhe transport via diffusion  extracellular to periplasm | Glycylphenylalanine [extracellular space] <-> Glycylphenylalanine [periplasm] | several | - | - | -
L Glycinylserine transport via diffusion  extracellular to periplasm | L glycinylserine [extracellular space] <-> L glycinylserine [periplasm] | several | - | - | -
Guanine transport via diffusion (extracellular to periplasm) | Guanine [extracellular space] <-> Guanine [periplasm] | several | - | k141_107_86 | -
S 3 Hydroxyacetylthio acid transport diffusion C40  extracellularperiplasm | 3 Hydroxy 4 acetylthiobutanoic acid [periplasm] <-> 3 Hydroxy 4 acetylthiobutanoic acid [extracellular space] | several | - | - | -
Bicarbonate transport via diffusion (extracellular to periplasm) | Bicarbonate [extracellular space] <-> Bicarbonate [periplasm] | several | - | - | -
Hexadecanoate transport via facilitated irreversible diffusion (extracellular to periplasm) | Hexadecanoate (n-C16:0) [extracellular space] -> Hexadecanoate (n-C16:0) [periplasm] | several | - | k141_441_500 | -
Hexadecenoate transport via facilitated irreversible diffusion (extracellular to periplasm) | Hexadecenoate (n-C16:1) [extracellular space] -> Hexadecenoate (n-C16:1) [periplasm] | several | - | k141_441_500 | -
L Histidinylglycine transport via diffusion  extracellular to periplasm | L histidinylglycine [extracellular space] <-> L histidinylglycine [periplasm] | several | - | - | -
L Histidinylhistidine transport via diffusion  extracellular to periplasm | L histidinylhistidine [extracellular space] <-> L histidinylhistidine [periplasm] | several | - | - | -
4-hydroxyphenylacetate transport via diffusion (extracellular to periplasm) | 4-Hydroxyphenylacetate [extracellular space] <-> 4-Hydroxyphenylacetate [periplasm] | several | - | k141_107_266 or k141_440_75 or k141_441_251 or k141_441_379 | -
Heptanoate transport via diffusion  extracellular to periplasm | Heptanoate [extracellular space] -> Heptanoate [periplasm] | several | - | - | -
Indole 3 acetate transport  exterior | Indole 3 acetate [periplasm] <-> Indole 3 acetate [extracellular space] | several | - | - | -
Inosine transport via diffusion (extracellular to periplasm) | Inosine [extracellular space] <-> Inosine [periplasm] | several | - | k141_107_86 | -
Leucylleucine transport via diffusion  extracellular to periplasm | Leucylleucine [extracellular space] <-> Leucylleucine [periplasm] | several | - | - | -
Linoleic acid  n C182  transport periplasm | Linoleic acid (all cis C18:2) n-6 [extracellular space] -> Linoleic acid (all cis C18:2) n-6 [periplasm] | several | - | - | -
Maltohexaose transport via diffusion (extracellular to periplasm) irreversible | Maltohexaose [extracellular space] -> Maltohexaose [periplasm] | several | - | k141_751_268 | -
MaltopentaoseMaltotriose transport via diffusion (extracellular to periplasm) irreversible | Maltopentaose [extracellular space] -> Maltopentaose [periplasm] | several | - | k141_751_268 | -
Maltotriose transport via diffusion (extracellular to periplasm) irreversible | Maltotriose [extracellular space] -> Maltotriose [periplasm] | several | - | k141_751_268 | -
MaltotetraoseMaltotriose transport via diffusion (extracellular to periplasm) irreversible | Maltotetraose [extracellular space] -> Maltotetraose [periplasm] | several | - | k141_751_268 | -
MaltoseMaltotriose transport via diffusion (extracellular to periplasm) irreversible | Maltose [extracellular space] -> Maltose [periplasm] | several | - | k141_751_268 | -
1-O-methyl-Beta-D-glucuronate via diffusion (extracellular) | 1-O-methyl-Beta-D-glucuronate [extracellular space] <-> 1-O-methyl-Beta-D-glucuronate [periplasm] | several | - | k141_107_266 or k141_440_75 or k141_441_251 or k141_441_379 | -
Myo-inositol phosphate transport via diffusion (extracellular to periplasm) | Myo-Inositol hexakisphosphate [extracellular space] -> Myo-Inositol hexakisphosphate [periplasm] | several | - | - | -
M xylene  outer membrane porin transport | M-Xylene [extracellular space] <-> M-Xylene [periplasm] | several | - | - | -
Nonanoate transport via diffusion  extracellular to periplasm | Nonanoate [extracellular space] -> Nonanoate [periplasm] | several | - | - | -
Octadecanoate transport via facilitated irreversible diffusion (extracellular to periplasm) | Octadecanoate (n-C18:0) [extracellular space] -> Octadecanoate (n-C18:0) [periplasm] | several | - | k141_441_500 | -
Octadecenoate (n-C18:1) transport via facilitated irreversible diffusion (extracellular to periplasm) | Octadecenoate (n-C18:1) [extracellular space] -> Octadecenoate (n-C18:1) [periplasm] | several | - | k141_441_500 | -
Phenylethanol transport difusion | Phenylethyl alcohol [extracellular space] <-> Phenylethyl alcohol [periplasm] | several | - | - | -
Pentasulfonate transport via diffusion  extracellular to periplasm | Pentanesulfonate [extracellular space] <-> Pentanesulfonate [periplasm] | several | - | - | -
1  Phenyldecanoic acid transport via diffusion  extracellular to periplasm | 10 Phenyldecanoic acid [extracellular space] -> 10 Phenyldecanoic acid [periplasm] | several | - | - | -
7 Phenylheptanoic acid transport via diffusion  extracellular to periplasm | 7 Phenylheptanoic acid [extracellular space] -> 7 Phenylheptanoic acid [periplasm] | several | - | - | -
6 Phenylhexanoic transport via diffusion  extracellular to periplasm | 6 Phenylhexanoic acid [extracellular space] -> 6 Phenylhexanoic acid [periplasm] | several | - | - | -
9 Phenylnonanoic acid transport via diffusion  extracellular to periplasm | 9 Phenylnonanoic acid [extracellular space] -> 9 Phenylnonanoic acid [periplasm] | several | - | - | -
8 Phenyloctanoic acid transport via diffusion  extracellular to periplasm | 8 Phenyloctanoic acid [extracellular space] -> 8 Phenyloctanoic acid [periplasm] | several | - | - | -
5 Phenylvaleric acid transport via diffusion  extracellular to periplasm | 5 phenylvaleric acid [extracellular space] -> 5 phenylvaleric acid [periplasm] | several | - | - | -
Pentanoate transport via diffusion (extracellular to periplasm) | Pentanoate [extracellular space] <-> Pentanoate [periplasm] | several | - | - | -
6E  Octadec 6 enoic acid transport via facilitated irreversible diffusion  extracellular to periplasm | Petroselaidic acid [extracellular space] -> Petroselaidic acid [periplasm] | several | - | - | -
P xylene  outer membrane porin transport | P-methyltoluene [extracellular space] <-> P-methyltoluene [periplasm] | several | - | - | -
Salmochelin S4 Fe III transport via ton system extracellular | H+ [periplasm] + Salmochelin-S4-Fe-III [extracellular space] -> H+ [cytosol] + Salmochelin-S4-Fe-III [periplasm] | several | - | (k141_440_176 and k141_441_320 and k141_605_124 and k141_605_125) or (k141_440_176 and k141_521_50 and k141_605_124 and k141_605_125) | -
Siroheme ton dependend transport system  extracellular to periplasm | H+ [periplasm] + Siroheme [extracellular space] -> H+ [cytosol] + Siroheme [periplasm] | several | - | k141_521_50 and k141_605_124 and k141_605_125 | -
Trinitrotoluene transport via diffusion  extracellular to periplasm  irreversible | 2 4 6 Trinitrotoluene [extracellular space] -> 2 4 6 Trinitrotoluene [periplasm] | several | - | - | -
Tetradecanoate transport via facilitated irreversible diffusion (extracellular to periplasm) | Tetradecanoate (n-C14:0) [extracellular space] -> Tetradecanoate (n-C14:0) [periplasm] | several | - | k141_441_500 | -
Tetradecenoate transport via facilitated irreversible diffusion (extracellular to periplasm) | Tetradecenoate (n-C14:1) [extracellular space] -> Tetradecenoate (n-C14:1) [periplasm] | several | - | k141_441_500 | -
Tetracycline transport via TolC system | H+ [periplasm] + Tetracycline [periplasm] -> H+ [cytosol] + Tetracycline [extracellular space] | several | - | (k141_107_35 and k141_107_36 and k141_521_38) or (k141_107_35 and k141_107_36 and k141_605_149) or (k141_107_35 and k141_510_124 and k141_605_149) or (k141_605_302 and k141_605_303 and k141_605_304) | -
Uridine transport via diffusion (extracellular to periplasm) | Uridine [extracellular space] <-> Uridine [periplasm] | several | - | k141_107_86 | -
Vacenic acid  transport via  extracellular to periplasm | Vaccenic acid [extracellular space] -> Vaccenic acid [periplasm] | several | - | - | -
Vanillin transport via diffusion  extracellular to periplasm | Vanillin [extracellular space] <-> Vanillin [periplasm] | several | - | - | -
Novobiocin transport via diffusion (extracellular to periplasm) | Novobiocin [extracellular space] <-> Novobiocin [periplasm] | several | - | none (spontaneous) | -
Novobiocin transport via TolC system | H+ [periplasm] + Novobiocin [periplasm] -> H+ [cytosol] + Novobiocin [extracellular space] | several | - | (k141_107_35 and k141_107_36 and k141_605_149) or (k141_107_35 and k141_510_124 and k141_605_149) | -
Protoheme transport irreversible out via diffusion (periplasm to extracellular) | Protoheme [periplasm] -> Protoheme [extracellular space] | several | - | - | -
Heme ton dependend transport system  extracellular to periplasm | H+ [periplasm] + Protoheme [extracellular space] -> H+ [cytosol] + Protoheme [periplasm] | several | - | k141_521_50 and k141_605_124 and k141_605_125 | -

Genes: k141_751_268, k141_107_266, k141_440_75, k141_441_251, k141_441_379, k141_251_55, k141_107_86, k141_107_35, k141_107_36, k141_521_38, k141_605_149, k141_510_124, k141_605_302, k141_605_303, k141_605_304, k141_440_176, k141_605_124, k141_605_125, k141_441_94, k141_441_500, k141_500_1, k141_757_3, k141_441_320, k141_442_570, k141_251_297, k141_521_50